One subsystem of BF_BR_Cellulose (itsamit/BovineGut), a genome-scale metabolic model of an organism or community that the file does not name: 17 reactions and 2 genes.
The model file names no subsystems; reactions are grouped by the subsystem or pathway that their identifiers have in BiGG, VMH, KEGG or MetaCyc, so a group may be only a fragment of its pathway.

reaction | equation | compartment | EC | gene rule | PMID
CTP:3-deoxy-D-manno-octulosonate cytidylyltransferase | KDO + CTP → CMP-KDO + PPi + H+ | c0br | 2.7.7.38 | fig|6666666.1104739.peg.266 | -
CMP 3 deoxy D manno oct 2 ulosonate KDO lipid IVA 3 deoxy D manno oct 2 ulosonate transferase | KDO-lipid IV(A) + CMP-KDO → H+ + kdo2-lipid iva + CMP | c0br | 2.4.99.13 | unknown gene | -
Endotoxin Synthesis (lauroyl transferase) | Dodecanoyl-ACP + kdo2-lipid iva → Lauroyl-KDO2-lipid IV(A) + ACP | c0br | 2.3.1.-, 2.3.1.241 | unknown gene | -
Endotoxin Synthesis (myristoyl transferase) | Myristoyl-ACP + Lauroyl-KDO2-lipid IV(A) → kdo2-lipid a + ACP | c0br | 2.3.1.- | unknown gene | -
CMP 3 deoxy D manno oct 2 ulosonate lipid IVA 3 deoxy D manno oct 2 ulosonate transferase | CMP-KDO + Lipid IV(A) → KDO-lipid IV(A) + H+ + CMP | c0br | 2.4.99.12 | unknown gene | -
3 Hydroxytetradecanoly acyl carrier protein UDP N acetyl glucosamine 3 O 3 hydroxytetradecanoyltransferase | H+ + HMA + UDP-N-acetylglucosamine → UDP-3-O-(beta-hydroxymyristoyl)-N-acetylglucosamine + ACP | c0br | 2.3.1.129 | unknown gene | -
UDP 3 O 3R 3 hydroxymyristoyl N acetylglucosamine amidohydrolase | H2O + UDP-3-O-(beta-hydroxymyristoyl)-N-acetylglucosamine → UDP-3-O-(beta-hydroxymyristoyl)-D-glucosamine + Acetate | c0br | 3.5.1.108 | unknown gene | -
3R 3 hydroxymyristoyl acyl carrier protein UDP 3 O 3R 3 hydroxymyristoyl alpha D glucosamine N acetyltransferase | UDP-3-O-(beta-hydroxymyristoyl)-D-glucosamine + HMA → UDP-2,3-bis(3-hydroxytetradecanoyl)glucosamine + ACP | c0br | 2.3.1.191 | unknown gene | -
UDP 2 3 bis3R 3 hydroxymyristoyl alpha D glucosamine 2 3 bis3R 3 hydroxymyristoyl beta D glucosaminyl 1 phosphate phosphohydrolase | UDP-2,3-bis(3-hydroxytetradecanoyl)glucosamine + H2O → Lipid X + UMP + 2 H+ | c0br | 3.6.1.54 | unknown gene | -
UDP 2 3 bis3 hydroxytetradecanoylglucosamine 2 3 bis 3 hydroxytetradecanoyl alpha D glucosaminyl 1 phosphate 2 3 bis3 hydroxytetradecanoyl glucosaminyltransferase | Lipid X + UDP-2,3-bis(3-hydroxytetradecanoyl)glucosamine → Lipid A disaccharide + UDP | c0br | 2.4.1.182 | unknown gene | -
ATP 2 3 2 3 tetrakis3 hydroxytetradecanoyl D glucosaminyl beta D 1 6 glucosaminyl alpha phosphate 4 O phosphotransferase | Lipid A disaccharide + ATP → Lipid IV(A) + ADP + H+ | c0br | 2.7.1.130 | unknown gene | -
D glycero beta D manno heptose 7 phosphate aldose ketose isomerase | Sedoheptulose7-phosphate → D-Glycero-D-manno-heptose7-phosphate | c0br | 5.3.1.28 | unknown gene | -
ATP D glycero beta D manno heptose 7 phosphate 1 phosphotransferase | D-Glycero-D-manno-heptose7-phosphate + ATP → D-Glycero-D-manno-heptose1-7-bisphosphate + H+ + ADP | c0br | 2.7.1.167 | unknown gene | -
D glycero beta D manno heptose 1 7 bisphosphate 7 phosphohydrolase | H2O + D-Glycero-D-manno-heptose1-7-bisphosphate → D-Glycero-D-manno-heptose1-phosphate + Phosphate | c0br | 3.1.3.82 | unknown gene | -
ATP D glycero beta D manno heptose 1 phosphate adenylyltransferase | D-Glycero-D-manno-heptose1-phosphate + ATP → ADP-D-glycero-D-manno-heptose + PPi | c0br | 2.7.7.70 | unknown gene | -
ADP-D-glycero-D-manno-heptose 6-epimerase | ADP-D-glycero-D-manno-heptose → ADP-L-glycero-D-manno-heptose | c0br | 5.1.3.20 | unknown gene | -
CTP:3-deoxy-D-manno-octulosonate cytidylyltransferase | KDO + CTP → CMP-KDO + PPi + H+ | c0bf | 2.7.7.38 | fig|6666666.1032887.peg.3338 | -

Subsystem: Lipopolysaccharide biosynthesis